A KEGG organism pathway
Organism: Enterococcus faecium ATCC 8459 = NRRL B-2354 (Prokaryotes > Bacteria > Bacilli > Enterococcus)
Genes are placed on KEGG's reference pathway by orthology. The organism may not use every step.

Reaction sequence 1:
Step 1: alpha-D-Glucose => alpha-D-Glucose 6-phosphate. ATP + alpha-D-Glucose <=> ADP + alpha-D-Glucose 6-phosphate (R01786, EC 2.7.1.2). Catalysed by glucokinase: M7W_1168.
Step 2: alpha-D-Glucose 6-phosphate <=> D-Fructose 6-phosphate (R13199, EC 5.3.1.9). Catalysed by glucose-6-phosphate isomerase: M7W_1145.
Step 3: D-Fructose 6-phosphate => D-Fructose 1,6-bisphosphate. ATP + D-Fructose 6-phosphate <=> ADP + D-Fructose 1,6-bisphosphate (R00756, EC 2.7.1.11). Catalysed by 6-phosphofructokinase 1: M7W_1476.
Step 4: D-Fructose 1,6-bisphosphate <=> Glycerone phosphate + D-Glyceraldehyde 3-phosphate (R01068, EC 4.1.2.13). Catalysed by fructose-bisphosphate aldolase, class II: M7W_2171, M7W_2177, M7W_536.
Step 5: Glycerone phosphate <=> D-Glyceraldehyde 3-phosphate. D-Glyceraldehyde 3-phosphate <=> Glycerone phosphate (R01015, EC 5.3.1.1). Catalysed by triosephosphate isomerase (TIM): M7W_936.
Step 6: D-Glyceraldehyde 3-phosphate <=> 3-Phospho-D-glyceroyl phosphate. D-Glyceraldehyde 3-phosphate + Orthophosphate + NAD+ <=> 3-Phospho-D-glyceroyl phosphate + NADH + H+ (R01061, EC 1.2.1.12). Catalysed by glyceraldehyde 3-phosphate dehydrogenase (phosphorylating): M7W_1808, M7W_934.
Step 7: 3-Phospho-D-glyceroyl phosphate <=> 3-Phospho-D-glycerate. ATP + 3-Phospho-D-glycerate <=> ADP + 3-Phospho-D-glyceroyl phosphate (R01512, EC 2.7.2.3). Catalysed by phosphoglycerate kinase: M7W_935.
Step 8: 3-Phospho-D-glycerate <=> 2-Phospho-D-glycerate. 2-Phospho-D-glycerate <=> 3-Phospho-D-glycerate (R01518, EC 5.4.2.11). Catalysed by 2,3-bisphosphoglycerate-dependent phosphoglycerate mutase: M7W_1291, M7W_271.
Step 9: 2-Phospho-D-glycerate <=> Phosphoenolpyruvate. 2-Phospho-D-glycerate <=> Phosphoenolpyruvate + H2O (R00658, EC 4.2.1.11). Catalysed by enolase 1/2/3: M7W_937.
Step 10: Phosphoenolpyruvate => Pyruvate. ATP + Pyruvate <=> ADP + Phosphoenolpyruvate (R00200, EC 2.7.1.40). Catalysed by pyruvate kinase: M7W_1477.

Reaction sequence 2:
Step 1: beta-D-Glucose 6-phosphate => D-Glucono-1,5-lactone 6-phosphate. beta-D-Glucose 6-phosphate + NADP+ <=> D-Glucono-1,5-lactone 6-phosphate + NADPH + H+ (R02736, EC 1.1.1.363, 1.1.1.49). Catalysed by glucose-6-phosphate 1-dehydrogenase: M7W_2095. Alternatively: beta-D-Glucose 6-phosphate + NAD+ <=> D-Glucono-1,5-lactone 6-phosphate + NADH + H+ (R10907, EC 1.1.1.363). Catalysed by glucose-6-phosphate 1-dehydrogenase: M7W_2095.
Step 2: D-Glucono-1,5-lactone 6-phosphate => 6-Phospho-D-gluconate. D-Glucono-1,5-lactone 6-phosphate + H2O <=> 6-Phospho-D-gluconate (R02035, EC 3.1.1.31). Catalysed by 6-phosphogluconolactonase: M7W_2346.
Step 3: 6-Phospho-D-gluconate => D-Ribulose 5-phosphate. 6-Phospho-D-gluconate + NADP+ <=> D-Ribulose 5-phosphate + CO2 + NADPH + H+ (R01528, EC 1.1.1.44). Catalysed by 6-phosphogluconate dehydrogenase: M7W_1481, M7W_2000. Alternatively: 6-Phospho-D-gluconate + NAD+ <=> D-Ribulose 5-phosphate + CO2 + NADH + H+ (R10221, EC 1.1.1.343). Catalysed by 6-phosphogluconate dehydrogenase: M7W_1481, M7W_2000.

Reaction sequence 3:
Step 1: Pyruvate + Thiamin diphosphate => 2-(alpha-Hydroxyethyl)thiamine diphosphate. Pyruvate + Thiamin diphosphate <=> 2-(alpha-Hydroxyethyl)thiamine diphosphate + CO2 (R00014, EC 1.2.4.1). Catalysed by pyruvate dehydrogenase E1 component subunit alpha: M7W_1723; pyruvate dehydrogenase E1 component subunit beta: M7W_1724.
Step 2: 2-(alpha-Hydroxyethyl)thiamine diphosphate + Enzyme N6-(lipoyl)lysine <=> [Dihydrolipoyllysine-residue acetyltransferase] S-acetyldihydrolipoyllysine + Thiamin diphosphate (R03270, EC 1.2.4.1). Catalysed by pyruvate dehydrogenase E1 component subunit alpha: M7W_1723; pyruvate dehydrogenase E1 component subunit beta: M7W_1724.
Step 3: [Dihydrolipoyllysine-residue acetyltransferase] S-acetyldihydrolipoyllysine => Acetyl-CoA + Enzyme N6-(dihydrolipoyl)lysine. Acetyl-CoA + Enzyme N6-(dihydrolipoyl)lysine <=> CoA + [Dihydrolipoyllysine-residue acetyltransferase] S-acetyldihydrolipoyllysine (R02569, EC 2.3.1.12). Catalysed by pyruvate dehydrogenase E2 component (dihydrolipoyllysine-residue acetyltransferase): M7W_1725.
* Alternative to steps 1-3: Pyruvate => Acetyl-CoA. Pyruvate + CoA + NAD+ <=> Acetyl-CoA + CO2 + NADH + H+ (R00209, EC 1.2.1.104). Catalysed by pyruvate dehydrogenase E1 component subunit alpha: M7W_1723; pyruvate dehydrogenase E1 component subunit beta: M7W_1724; dihydrolipoyl dehydrogenase: M7W_1726; pyruvate dehydrogenase E2 component (dihydrolipoyllysine-residue acetyltransferase): M7W_1725. Alternatively: 2 Reduced ferredoxin + Acetyl-CoA + CO2 + 2 H+ <=> 2 Oxidized ferredoxin + Pyruvate + CoA (R01196, EC 1.2.7.1). Catalysed by pyruvate-ferredoxin/flavodoxin oxidoreductase: M7W_1240. Alternatively: Pyruvate + CoA + Oxidized flavodoxin <=> Acetyl-CoA + CO2 + Reduced flavodoxin (R10866, EC 1.2.8.1). Catalysed by pyruvate-ferredoxin/flavodoxin oxidoreductase: M7W_1240.
Step 4: Enzyme N6-(dihydrolipoyl)lysine => Enzyme N6-(lipoyl)lysine. Enzyme N6-(dihydrolipoyl)lysine + NAD+ <=> Enzyme N6-(lipoyl)lysine + NADH + H+ (R07618, EC 1.8.1.4). Catalysed by dihydrolipoyl dehydrogenase: M7W_1726.

Reaction sequence 4:
Step 1: L-Serine => O-Acetyl-L-serine. L-Serine + Acetyl-CoA <=> O-Acetyl-L-serine + CoA (R00586, EC 2.3.1.30). Catalysed by serine O-acetyltransferase: M7W_2616.
Step 2: O-Acetyl-L-serine + Hydrogen sulfide => L-Cysteine. O-Acetyl-L-serine + Hydrogen sulfide <=> L-Cysteine + Acetate (R00897, EC 2.5.1.47). Catalysed by cysteine synthase: M7W_1821, M7W_637.

Reaction sequence 5:
Step 1: Acetyl-CoA <=> Acetyl phosphate. Acetyl-CoA + Orthophosphate <=> CoA + Acetyl phosphate (R00230, EC 2.3.1.8). Catalysed by phosphate acetyltransferase: M7W_840.
Step 2: Acetyl phosphate <=> Acetate. ATP + Acetate <=> ADP + Acetyl phosphate (R00315, EC 2.7.2.1). Catalysed by acetate kinase: M7W_2470.

Reaction sequence 6 (genes listed for only part of it):
Step 1: beta-D-Glucose 6-phosphate => D-Glucono-1,5-lactone 6-phosphate. Reaction R02736 (M7W_2095), as in step 1 of reaction sequence 2. Alternatively: Reaction R10907 (M7W_2095), as in step 1 of reaction sequence 2.
Step 2: D-Glucono-1,5-lactone 6-phosphate => 6-Phospho-D-gluconate. Reaction R02035 (M7W_2346), as in step 2 of reaction sequence 2.
Step 3: 6-Phospho-D-gluconate => D-Ribulose 5-phosphate. Reaction R01528 (M7W_1481, M7W_2000), as in step 3 of reaction sequence 2. Alternatively: Reaction R10221 (M7W_1481, M7W_2000), as in step 3 of reaction sequence 2.
Step 4: D-Ribulose 5-phosphate <=> D-Xylulose 5-phosphate (R01529, EC 5.1.3.1). Catalysed by ribulose-phosphate 3-epimerase: M7W_1508, M7W_2573.
Step 5: From the product of step 3: D-Ribulose 5-phosphate <=> D-Ribose 5-phosphate. D-Ribose 5-phosphate <=> D-Ribulose 5-phosphate (R01056, EC 5.3.1.6). Catalysed by ribose 5-phosphate isomerase A: M7W_273.
Step 6: D-Ribose 5-phosphate + D-Xylulose 5-phosphate <=> Sedoheptulose 7-phosphate + D-Glyceraldehyde 3-phosphate. Sedoheptulose 7-phosphate + D-Glyceraldehyde 3-phosphate <=> D-Ribose 5-phosphate + D-Xylulose 5-phosphate (R01641, EC 2.2.1.1). Catalysed by transketolase: M7W_1819.
Step 7: Sedoheptulose 7-phosphate + D-Glyceraldehyde 3-phosphate <=> D-Erythrose 4-phosphate + D-Fructose 6-phosphate. Reaction R08575. No gene is listed for this step.
Step 8: D-Erythrose 4-phosphate + D-Xylulose 5-phosphate <=> D-Fructose 6-phosphate + D-Glyceraldehyde 3-phosphate. D-Fructose 6-phosphate + D-Glyceraldehyde 3-phosphate <=> D-Erythrose 4-phosphate + D-Xylulose 5-phosphate (R01067, EC 2.2.1.1). Catalysed by transketolase: M7W_1819.
Step 9: D-Fructose 6-phosphate <=> alpha-D-Glucose 6-phosphate. Reaction R13199 (M7W_1145), as in step 2 of reaction sequence 1.
Step 10: alpha-D-Glucose 6-phosphate <=> beta-D-Glucose 6-phosphate (R02739, EC 5.3.1.9). Catalysed by glucose-6-phosphate isomerase: M7W_1145.

Reaction sequence 7 (genes listed for only part of it):
Step 1: D-Gluconic acid => 2-Dehydro-3-deoxy-D-gluconate. Reaction R01538. No gene is listed for this step.
Step 2: 2-Dehydro-3-deoxy-D-gluconate => 2-Dehydro-3-deoxy-6-phospho-D-gluconate. ATP + 2-Dehydro-3-deoxy-D-gluconate <=> ADP + 2-Dehydro-3-deoxy-6-phospho-D-gluconate (R01541, EC 2.7.1.45). Catalysed by 2-dehydro-3-deoxygluconokinase: M7W_441.
Step 3: 2-Dehydro-3-deoxy-6-phospho-D-gluconate <=> D-Glyceraldehyde 3-phosphate + Pyruvate (R05605, EC 4.1.2.14). Catalysed by 2-dehydro-3-deoxyphosphogluconate aldolase / (4S)-4-hydroxy-2-oxoglutarate aldolase: M7W_440.
Step 4: D-Glyceraldehyde 3-phosphate <=> 3-Phospho-D-glyceroyl phosphate. Reaction R01061 (M7W_1808, M7W_934), as in step 6 of reaction sequence 1.
Step 5: 3-Phospho-D-glyceroyl phosphate <=> 3-Phospho-D-glycerate. Reaction R01512 (M7W_935), as in step 7 of reaction sequence 1.

Further reactions:
* Acetyl-CoA => Malonyl-CoA. ATP + Acetyl-CoA + HCO3- <=> ADP + Orthophosphate + Malonyl-CoA (R00742, EC 6.4.1.2). Catalysed by acetyl-CoA carboxylase, biotin carboxylase subunit: M7W_1451; acetyl-CoA carboxylase carboxyl transferase subunit alpha: M7W_1453; acetyl-CoA carboxylase carboxyl transferase subunit beta: M7W_1452; acetyl-CoA carboxylase biotin carboxyl carrier protein: M7W_1449.
* D-Erythrose 4-phosphate + Glycerone phosphate => Sedoheptulose 1,7-bisphosphate. Sedoheptulose 1,7-bisphosphate <=> Glycerone phosphate + D-Erythrose 4-phosphate (R01829, EC 4.1.2.13). Catalysed by fructose-bisphosphate aldolase, class II: M7W_2171, M7W_2177, M7W_536.
* Pyruvate => Oxaloacetate. ATP + Pyruvate + HCO3- <=> ADP + Orthophosphate + Oxaloacetate (R00344, EC 6.4.1.1). Catalysed by pyruvate carboxylase: M7W_1733.
* Glycine => L-Serine. 5,10-Methylenetetrahydrofolate + Glycine + H2O <=> Tetrahydrofolate + L-Serine (R00945, EC 2.1.2.1). Catalysed by glycine hydroxymethyltransferase: M7W_2313.
* Glycine => Ammonia. Glycine + Tetrahydrofolate + NAD+ <=> 5,10-Methylenetetrahydrofolate + Ammonia + CO2 + NADH + H+ (R01221, EC 1.4.1.27). Catalysed by dihydrolipoyl dehydrogenase: M7W_1726; glycine cleavage system H protein: M7W_733.
* (S)-Malate <=> Pyruvate. (S)-Malate + NAD+ <=> Pyruvate + CO2 + NADH + H+ (R00214, EC 1.1.1.38). Catalysed by malate dehydrogenase (oxaloacetate-decarboxylating): M7W_162.
* Formate + Tetrahydrofolate => 10-Formyltetrahydrofolate. Tetrahydrofolate + Formate + ATP <=> ADP + Orthophosphate + 10-Formyltetrahydrofolate (R00943, EC 6.3.4.3). Catalysed by formate--tetrahydrofolate ligase: M7W_1851.
* 10-Formyltetrahydrofolate => 5,10-Methenyltetrahydrofolate. 5,10-Methenyltetrahydrofolate + H2O <=> 10-Formyltetrahydrofolate + H+ (R01655, EC 3.5.4.9). Catalysed by methylenetetrahydrofolate dehydrogenase (NADP+) / methenyltetrahydrofolate cyclohydrolase: M7W_2121.
* 5,10-Methenyltetrahydrofolate => 5,10-Methylenetetrahydrofolate. 5,10-Methylenetetrahydrofolate + NADP+ <=> 5,10-Methenyltetrahydrofolate + NADPH (R01220, EC 1.5.1.5). Catalysed by methylenetetrahydrofolate dehydrogenase (NADP+) / methenyltetrahydrofolate cyclohydrolase: M7W_2121.
* D-arabino-Hex-3-ulose 6-phosphate <=> D-Fructose 6-phosphate (R05339, EC 5.3.1.27). Catalysed by 6-phospho-3-hexuloisomerase: M7W_1509.
* Oxaloacetate => Phosphoenolpyruvate. ATP + Oxaloacetate <=> ADP + Phosphoenolpyruvate + CO2 (R00341, EC 4.1.1.49). Catalysed by phosphoenolpyruvate carboxykinase (ATP): M7W_668.
* Dihydrolipoylprotein => Lipoylprotein. Dihydrolipoylprotein + NAD+ <=> Lipoylprotein + NADH + H+ (R03815, EC 1.8.1.4). Catalysed by dihydrolipoyl dehydrogenase: M7W_1726.
* 3-Phospho-D-glycerate => 3-Phosphonooxypyruvate. 3-Phospho-D-glycerate + NAD+ <=> 3-Phosphonooxypyruvate + NADH + H+ (R01513, EC 1.1.1.95). Catalysed by D-3-phosphoglycerate dehydrogenase / 2-oxoglutarate reductase: M7W_2350.
* D-Ribose 5-phosphate <=> 5-Phospho-alpha-D-ribose 1-diphosphate. ATP + D-Ribose 5-phosphate <=> AMP + 5-Phospho-alpha-D-ribose 1-diphosphate (R01049, EC 2.7.6.1). Catalysed by ribose-phosphate pyrophosphokinase: M7W_2591, M7W_713.
* 2-Oxoglutarate => Succinyl-CoA. 2-Oxoglutarate + CoA + NAD+ <=> Succinyl-CoA + CO2 + NADH + H+ (R08549, EC 1.2.1.105). Catalysed by dihydrolipoyl dehydrogenase: M7W_1726.
* alpha-D-Glucose 6-phosphate <=> beta-D-Fructose 6-phosphate (R02740, EC 5.3.1.9). Catalysed by glucose-6-phosphate isomerase: M7W_1145.
* L-Serine => Ammonia + Pyruvate. L-Serine <=> Pyruvate + Ammonia (R00220, EC 4.3.1.17). Catalysed by L-serine dehydratase: M7W_2413, M7W_2414.
* Ammonia => Carbamoyl phosphate. ATP + Ammonia + HCO3- <=> ADP + Carbamoyl phosphate + H2O (R00150, EC 2.7.2.2). Catalysed by carbamate kinase: M7W_1182, M7W_2225.
* D-Gluconic acid => 6-Phospho-D-gluconate. ATP + D-Gluconic acid <=> ADP + 6-Phospho-D-gluconate (R01737, EC 2.7.1.12). Catalysed by gluconokinase: M7W_2666.
* Formaldehyde => Formate. S-(Hydroxymethyl)glutathione + NAD+ <=> S-Formylglutathione + NADH + H+ (R06983, EC 1.1.1.284). Catalysed by S-(hydroxymethyl)glutathione dehydrogenase / alcohol dehydrogenase: M7W_507.
* Links beta-D-Glucose and D-Glucono-1,5-lactone. beta-D-Glucose + NAD+ <=> D-Glucono-1,5-lactone + NADH + H+ (R01520, EC 1.1.1.47). Catalysed by glucose 1-dehydrogenase: M7W_1207.
* Links beta-D-Glucose and D-Glucono-1,5-lactone. beta-D-Glucose + NADP+ <=> D-Glucono-1,5-lactone + NADPH + H+ (R01521, EC 1.1.1.47). Catalysed by glucose 1-dehydrogenase: M7W_1207.

This pathway is Carbon metabolism - Enterococcus faecium ATCC 8459 = NRRL B-2354.
KEGG pathway efm01200
Class: Pathway map

Modules complete in this genome:
* Cysteine biosynthesis, serine => cysteine (M00021)
* Glycolysis, core module involving three-carbon compounds (M00002)
* PRPP biosynthesis, ribose-5P => PRPP (M00005)
* Pentose phosphate pathway, oxidative phase, glucose-6P => ribulose-5P (M00006)
* Glycolysis (Embden-Meyerhof pathway), glucose => pyruvate (M00001)
* Phosphate acetyltransferase-acetate kinase pathway, acetyl-CoA => acetate (M00579)
* Pyruvate oxidation, pyruvate => acetyl-CoA (M00307)
